One subsystem of AGORA2 Escherichia coli EC1735, a genome-scale metabolic model of Escherichia coli EC1735, version 2.01: 13 reactions and 12 genes.

reaction | equation | compartment | EC | gene rule | PMID
ATP:Pantothenate 4-Phosphotransferase | ATP + pantetheine <=> ADP + H+ + Pantetheine 4-phosphate | cytosol | 2.7.1.33 | 1005537.3.4912_7.peg | -
Phosphopantetheine Adenylyltransferase (Ec 2.7.7.3) | ATP + H+ + Pantetheine 4-phosphate => Dephospho-CoA + Diphosphate | cytosol | - | 1005537.3.4489_15.peg | -
Dephospho Coenzyme A Kinase | ATP + Dephospho-CoA => ADP + CoA + H+ | cytosol | 2.7.1.24 | 1005537.3.189_12.peg | -
2 dehydropantoate formaldehyde lyase 3 methyl 2 oxobutanoate forming | 2-Dehydropantoate <=> 3-methyl-2-oxobutanoate + formaldehyde | cytosol | - | BE10_RS02155 | -
3-methyl-2-oxobutanoate hydroxymethyltransferase | 3-methyl-2-oxobutanoate + H2O + 5,10-Methylenetetrahydrofolate => 2-Dehydropantoate + 5,6,7,8-Tetrahydrofolate | cytosol | 2.1.2.11 | 1005537.3.222.peg | -
2-dehydropantoate 2-reductase | 2-Dehydropantoate + H+ + NADPH => NADP+ + (R)-Pantoate | cytosol | 1.1.1.169 | 1005537.3.574.peg | -
pantothenate synthase | beta-alanine + ATP + (R)-Pantoate => AMP + H+ + (R)-Pantothenate + Diphosphate | cytosol | 6.3.2.1 | 1005537.3.221.peg | -
Pantothenate Kinase | ATP + (R)-Pantothenate => D-4-Phosphopantothenate + ADP + H+ | cytosol | 2.7.1.33 | 1005537.3.4912_7.peg | -
Phosphopantothenate-Cysteine Ligase | D-4-Phosphopantothenate + ATP + L-cysteine => N-((R)-4-Phosphopantothenoyl)-L-cysteine + AMP + H+ + Diphosphate | cytosol | 6.3.2.-, 6.3.2.5 | BE10_RS04225 | -
Phosphopantothenoylcysteine Decarboxylase | N-((R)-4-Phosphopantothenoyl)-L-cysteine + H+ => CO2 + Pantetheine 4-phosphate | cytosol | 4.1.1.36 | 1005537.3.4494.peg | -
(R)-4-Phosphopantothenate:L-Cysteine Ligase Ec:6.3.2.5 | D-4-Phosphopantothenate + CTP + L-cysteine => N-((R)-4-Phosphopantothenoyl)-L-cysteine + CMP + H+ + Diphosphate | cytosol | 6.3.2.5 | 1005537.3.4494.peg | -
acyl-carrier protein synthase | apoprotein + CoA => acyl carrier protein + H+ + adenosine 3,5-bismonophosphate(4-) | cytosol | 2.7.8.7 | BE10_RS18820 or BE10_RS09360 | -
[acyl-carrier-protein] phosphodiesterase | acyl carrier protein + H2O => apoprotein + H+ + Pantetheine 4-phosphate | cytosol | 3.1.4.14 | BE10_RS22340 | -

Genes: BE10_RS02155, BE10_RS18820, BE10_RS09360, BE10_RS22340, 1005537.3.189_12.peg, 1005537.3.574.peg, 1005537.3.222.peg, 1005537.3.221.peg, 1005537.3.4912_7.peg, 1005537.3.4494.peg, BE10_RS04225, 1005537.3.4489_15.peg

Subsystem: CoA synthesis